# Cardiolipin Biosynthesis CL(10:0/i-14:0/i-20:0/i-24:0) (SMP0181366, PW183058)

Organism: Homo sapiens
Category: Metabolic

## Description
Cardiolipin (CL) is an important component of the inner mitochondrial membrane where it constitutes about 20% of the total lipid composition. It is essential for the optimal function of numerous enzymes that are involved in mitochondrial energy metabolism (Wikipedia). Cardiolipin biosynthesis occurs mainly in the mitochondria, but there also exists an alternative synthesis route for CDP-diacylglycerol that takes place in the endoplasmic reticulum. This second route may supplement this pathway. All membrane-localized enzymes are coloured dark green in the image. First, dihydroxyacetone phosphate (or glycerone phosphate) from glycolysis is used by the cytosolic enzyme glycerol-3-phosphate dehydrogenase [NAD(+)] to synthesize sn-glycerol 3-phosphate. Second, the mitochondrial outer membrane enzyme glycerol-3-phosphate acyltransferase esterifies an acyl-group to the sn-1 position of sn-glycerol 3-phosphate to form 1-acyl-sn-glycerol 3-phosphate (lysophosphatidic acid or LPA). Third, the enzyme 1-acyl-sn-glycerol-3-phosphate acyltransferase converts LPA into phosphatidic acid (PA or 1,2-diacyl-sn-glycerol 3-phosphate) by esterifying an acyl-group to the sn-2 position of the glycerol backbone. PA is then transferred to the inner mitochondrial membrane to continue cardiolipin synthesis. Fourth, magnesium-dependent phosphatidate cytidylyltransferase catalyzes the conversion of PA into CDP-diacylglycerol. Fifth, CDP-diacylglycerol--glycerol-3-phosphate 3-phosphatidyltransferase synthesizes phosphatidylglycerophosphate (PGP). Sixth, phosphatidylglycerophosphatase and protein-tyrosine phosphatase dephosphorylates PGP to form phosphatidylglycerol (PG). Last, cardiolipin synthase catalyzes the synthesis of cardiolipin by transferring a phosphatidyl group from a second CDP-diacylglycerol to PG. It requires a divalent metal cation cofactor.

## Reactions among these elements
1. Dihydroxyacetone phosphate + NADH => Glycerol 3-phosphate + NAD; catalyst: Glycerol-3-phosphate dehydrogenase [NAD(+)], cytoplasmic (GPD1)
2. Decanoyl-CoA + Glycerol 3-phosphate => Coenzyme A + LysoPA(10:0/0:0); catalyst: Glycerol-3-phosphate acyltransferase (GPAM), glycerol-3-phosphate acyltransferase
3. LysoPA(10:0/0:0) + Isotetradecanoyl-CoA => Coenzyme A + PA(10:0/i-14:0); catalyst: 1-Acyl-sn-glycerol-3-phosphate acyltransferase epsilon

## Proteins
Glycerol-3-phosphate dehydrogenase [NAD(+)], cytoplasmic (GPD1, P21695); 1-Acyl-sn-glycerol-3-phosphate acyltransferase epsilon (AGPAT5, Q9NUQ2); Phosphatidate cytidylyltransferase 2 (CDS2, O95674); CDP-diacylglycerol--glycerol-3-phosphate 3-phosphatidyltransferase, mitochondrial (PGS1, Q32NB8); Phosphatidylglycerophosphatase and protein-tyrosine phosphatase 1 (PTPMT1, Q8WUK0); Cardiolipin synthase (CRLS1, Q9UJA2); Glycerol-3-phosphate acyltransferase

## Genes in the diagram
GPAM

## Metabolites
CDP-DG(i-20:0/i-24:0); Coenzyme A; Cytidine monophosphate; Cytidine triphosphate; Decanoyl-CoA; Dihydroxyacetone phosphate; Glycerol 3-phosphate; Hydrogen Ion; Isotetradecanoyl-CoA; LysoPA(10:0/0:0); NAD; NADH; PA(10:0/i-14:0); PG(16:0/16:0); Phosphate; Pyrophosphate; Water

## References
PMID 16678169, PMID 21173190, PMID 22409430, PMID 16460752, PMID 24549054, PMID 7772607, PMID 14702039, PMID 17974005